Pathway: Fructose and mannose metabolism - Bifidobacterium animalis subsp. lactis Bi-07
KEGG pathway bls00051
Organism: Bifidobacterium animalis subsp. lactis Bi-07 (Prokaryotes > Bacteria > Actinomycetota > Bifidobacterium)
Genes are placed on KEGG's reference pathway by orthology. The organism may not use every step.
Class: Metabolism > Carbohydrate metabolism

[GDP-Man biosynthesis, Fru-6P => GDP-Man (module M01000, partly present)]
Step 1: D-Fructose 6-phosphate <=> D-Mannose 6-phosphate. D-Mannose 6-phosphate <=> D-Fructose 6-phosphate (R00772, EC 5.3.1.8). Catalysed by mannose-6-phosphate isomerase: W91_0466.
Step 2: D-Mannose 6-phosphate <=> D-Mannose 1-phosphate. Reaction R01818. No gene is listed for this step.
Step 3: D-Mannose 1-phosphate => GDP-mannose. GTP + D-Mannose 1-phosphate <=> Diphosphate + GDP-mannose (R00885, EC 2.7.7.13). Catalysed by mannose-1-phosphate guanylyltransferase: W91_0299.

[Further reactions]
D-Fructose => D-Fructose 6-phosphate. ATP + D-Fructose <=> ADP + D-Fructose 6-phosphate (R00760, EC 2.7.1.4). Catalysed by fructokinase: W91_1205.
D-Fructose 1,6-bisphosphate <=> D-Glyceraldehyde 3-phosphate. D-Fructose 1,6-bisphosphate <=> Glycerone phosphate + D-Glyceraldehyde 3-phosphate (R01068, EC 4.1.2.13). Catalysed by fructose-bisphosphate aldolase, class II: W91_0126.
D-Glyceraldehyde 3-phosphate <=> Glycerone phosphate (R01015, EC 5.3.1.1). Catalysed by triosephosphate isomerase (TIM): W91_0872.
D-Fructose 1-phosphate <=> Glycerone phosphate + D-Glyceraldehyde (R02568, EC 4.1.2.13). Catalysed by fructose-bisphosphate aldolase, class II: W91_0126.
1,4-beta-D-Mannan => D-Mannose. 1,4-beta-D-Mannan + (n-1) H2O <=> n D-Mannose (R01332, EC 3.2.1.78). Catalysed by mannan endo-1,4-beta-mannosidase: W91_1479.
alpha-D-Glucose <=> D-Fructose (R00878, EC 5.3.1.5). Catalysed by xylose isomerase: W91_0529.
